Neisseriaceae (asaldivar93/cobra): Reactions with no subsystem (part 3 of 6)
Organism: an organism or community that the file does not name
1196 reactions and 2689 genes.

372. _LIPIDADISACCHARIDESYNTH_RXN_Neae
   2,3-Bis(3-hydroxytetradecanoyl)-beta-D-glucosaminyl 1-phosphate + UDP-2,3-bis(3-hydroxytetradecanoyl)glucosamine <-> PROTON cy + Lipid A Disaccharide + UDP  (cytosol)
   Genes: EG10546

373. _RXN0_884_Neae
   1-hydroxy-2-methyl-2-(E)-butenyl 4-diphosphate + 2 PROTON cy + 2 Reduced ferredoxin -> Dimethylallyl diphosphate + 2 Oxidized ferredoxin + H2O  (cytosol)
   Genes: AT4G34350 or EG11081

374. _RXN_16834_Neae
   Crotonoyl-CoA + 2 NADH + 2 Oxidized ferredoxin -> Butanoyl-CoA + 2 NAD+ + 2 Reduced ferredoxin  (cytosol)

375. _PYRUFLAVREDUCT_RXN_Neae
   Acetyl-CoA + CO2 + PROTON cy + 2 Reduced ferredoxin -> CoA + 2 Oxidized ferredoxin + Pyruvate  (cytosol)
   Genes: G-9949 or G-227 or G-226 or G-225 or G-224 or G-9190 or G-9189 or G-9188 or G-9187 or G-9214 or G-9213 or G-9212 or G-9211 or G-9210 or G-9249 or G-9248 or G-9247 or G-9246 or G-10134 or G-11102 or G-11101 or G-11100 or G-11099 or GIO2-1744 or G-9244

376. _L_LACTATE_DEHYDROGENASE_RXN_Neae
   Pyruvate + NADH + PROTON cy <-> L-Lactate + NAD+  (cytosol)
   Genes: G-214 or G-152 or G-6661 or G-9036 or G-9948 or G-9976

377. _PYRUVATE_CARBOXYLASE_RXN_Neae
   Pyruvate + Bicarbonate + ATP -> PROTON cy + Oxaloacetate + ADP + Phosphate  (cytosol)
   Genes: G-7701 or G-11109 or G-11110 or G-10390 or G-11108 or G-11107 or HS10697

378. _2_METHYLCITRATE_SYNTHASE_RXN_Neae
   Propanoyl-CoA + H2O + Oxaloacetate <-> (2S,3S)-2-hydroxybutane-1,2,3-tricarboxylic acid + CoA + PROTON cy  (cytosol)
   Genes: G-479 or G-10391 or G6198

379. _RXN_8979_Neae
   (2S,3S)-2-hydroxybutane-1,2,3-tricarboxylic acid <-> H2O + (2E)-but-2-ene-1,2,3-tricarboxylic acid  (cytosol)
   Genes: G-10386

380. _RXN_8977_Neae
   (2E)-but-2-ene-1,2,3-tricarboxylic acid -> Cis-2-Methylaconitate  (cytosol)
   Genes: G-10387

381. _42199_RXN_Neae
   Cis-2-Methylaconitate + H2O <-> (2S,3R)-3-Hydroxybutane-1,2,3-tricarboxylate  (cytosol)
   Genes: G-10384 or G-10385 or EG12316

382. _METHYLISOCITRATE_LYASE_RXN_Neae
   (2S,3R)-3-Hydroxybutane-1,2,3-tricarboxylate <-> Succinate + Pyruvate  (cytosol)
   Genes: G-507 or G-10392 or G6196

383. _RXN_7743_Neae
   Acetyl-CoA + Pyruvate + H2O -> PROTON cy + (2R)-2-Hydroxy-2-methylbutanedioate + CoA  (cytosol)
   Genes: G-9230 or G-9235

384. _R_2_METHYLMALATE_DEHYDRATASE_RXN_Neae
   (2R)-2-Hydroxy-2-methylbutanedioate <-> Citraconate + H2O  (cytosol)
   Genes: G-9233 or G-9232 or G-10404 or G-10403

385. _RXN_7744_Neae
   Citraconate + H2O <-> D-erythro-3-Methylmalate  (cytosol)
   Genes: G-9233 or G-9232 or G-10404 or G-10403

386. _RXN_7745_Neae
   D-erythro-3-Methylmalate + NAD+ -> 2-Oxobutanoate + CO2 + NADH  (cytosol)
   Genes: G-9234 or G-10405

387. _R102_RXN_Neae
   L-2,4-Diaminobutanoate + Acetyl-CoA <-> PROTON cy + (2S)-2-azaniumyl-4-acetamidobutanoate + CoA  (cytosol)
   Genes: G-131

388. _R103_RXN_Neae
   (2S)-2-azaniumyl-4-acetamidobutanoate -> Ectoine + H2O  (cytosol)
   Genes: G-132

389. _BM_Ectoine_Neae
   0.000106 Ectoine -> Ectoine  (cytosol)

390. _ALKANE_1_MONOOXYGENASE_RXN_Neae
   CH3-[CH2]6-CH3 + O2 + 2 PROTON cy + 2 Reduced rubredoxin <-> 1-Octanol + 2 Oxidized rubredoxin + H2O  (cytosol)
   Genes: G185E-7526 or G185E-7524 or G-109 or G-2904 or G-2902

391. _RUBREDOXIN__NAD__REDUCTASE_RXN_Neae
   NADH + Oxidized rubredoxin <-> NAD+ + Reduced rubredoxin + PROTON cy  (cytosol)
   Genes: G-2906 or G-109

392. _GTPPYPHOSKIN_RXN_Neae
   ATP + GTP <-> Guanosine 3'-diphosphate 5'-triphosphate + AMP + PROTON cy  (cytosol)
   Genes: EG10835

393. _RXN0_6427_Neae
   Guanosine 3'-diphosphate 5'-triphosphate + H2O -> GTP + Diphosphate  (cytosol)
   Genes: EG10966

394. _PPPGPPHYDRO_RXN_Neae
   H2O + Guanosine 3'-diphosphate 5'-triphosphate -> PROTON cy + Phosphate + Guanosine 3',5'-bis(diphosphate)  (cytosol)
   Genes: EG10413

395. _PPGPPSYN_RXN_Neae
   Guanosine 3',5'-bis(diphosphate) + H2O -> Diphosphate + GDP  (cytosol)
   Genes: EG10966

396. _4_CARBOXYMUCONOLACTONE_DECARBOXYLASE_RXN_Neae
   PROTON cy + (2R)-2-(carboxymethyl)-5-oxo-2,5-dihydrofuran-2-carboxylic acid -> CO2 + 5-Oxo-4,5-dihydrofuran-2-acetate  (cytosol)
   Genes: G-2288

397. _RXN0_2044_Neae
   (3S)-3-Hydroxyadipyl-CoA + NAD+ <-> PROTON cy + 3-Oxoadipyl-CoA + NADH  (cytosol)
   Genes: G6716

398. _RXN_2401_Neae
   Benzoyl-CoA + NADPH + PROTON cy + O2 <-> 2,3-epoxy-2,3-dihydrobenzoyl-CoA + NADP+ + H2O  (cytosol)
   Genes: G-2242 or G-2241

399. _RXN_11054_Neae
   2,3-epoxy-2,3-dihydrobenzoyl-CoA + 2 H2O -> 3'-phosphoadenosine 5'-{3-[(3R)-3-hydroxy-2,2-dimethyl-4-oxo-4-({3-[(2-{[(3Z)-6-oxohex-3-enoyl]sulfanyl}ethyl)amino]-3-oxopropyl}amino)butyl] dihydrogen diphosphate} + Formate + PROTON cy  (cytosol)
   Genes: G-11804

400. _RXN_11053_Neae
   3'-phosphoadenosine 5'-{3-[(3R)-3-hydroxy-2,2-dimethyl-4-oxo-4-({3-[(2-{[(3Z)-6-oxohex-3-enoyl]sulfanyl}ethyl)amino]-3-oxopropyl}amino)butyl] dihydrogen diphosphate} + NADP+ + H2O -> 3'-phosphoadenosine 5'-{3-[(3R)-4-({3-[(2-{[(3Z)-5-carboxypent-3-enoyl]sulfanyl}ethyl)amino]-3-oxopropyl}amino)-3-hydroxy-2,2-dimethyl-4-oxobutyl] dihydrogen diphosphate} + NADPH + 2 PROTON cy  (cytosol)
   Genes: G-11807

401. _RXN_2424_Neae
   3'-phosphoadenosine 5'-{3-[(3R)-4-({3-[(2-{[(3Z)-5-carboxypent-3-enoyl]sulfanyl}ethyl)amino]-3-oxopropyl}amino)-3-hydroxy-2,2-dimethyl-4-oxobutyl] dihydrogen diphosphate} <-> (E)-3,4-dehydroadipoyl-CoA  (cytosol)

402. _RXN_2425_Neae
   (E)-3,4-dehydroadipoyl-CoA + H2O <-> (3S)-3-Hydroxyadipyl-CoA  (cytosol)
   Genes: G-12264

403. _RXN0_6512_Neae
   3-oxo-5,6-dehydrosuberyl-CoA + CoA <-> (E)-3,4-dehydroadipoyl-CoA + Acetyl-CoA  (cytosol)
   Genes: G-12263 or HS00752 or YIL160C or G6718

404. _MALYL_COA_LYASE_RXN_Neae
   (3S)-3-Carboxy-3-hydroxypropanoyl-CoA <-> Glyoxylate + Acetyl-CoA  (cytosol)
   Genes: G-2882 or G-10359 or G-10372 or G-12545 or G-54992 or G-12554

405. _RXN_8889_Neae
   Acetyl-CoA + Gamma-hydroxybutyrate -> Acetate + 4-Hydroxybutanoyl-CoA  (cytosol)
   Genes: G-10254 or G-10270

406. _RXN_8890_Neae
   4-Hydroxybutanoyl-CoA -> Crotonoyl-CoA + H2O  (cytosol)
   Genes: G-54996 or G-10490 or G-10271

407. _3_HYDROXBUTYRYL_COA_DEHYDRATASE_RXN_Neae
   (3R)-3-Hydroxybutanoyl-CoA <-> Crotonoyl-CoA + H2O  (cytosol)
   Genes: G6708

408. _RXN_8957_Neae
   Crotonoyl-CoA + CO2 + NADPH -> (2S)-2-ethylmalonyl-CoA + NADP+  (cytosol)
   Genes: G-10363 or G-54993

409. _RXN_16391_Neae
   (2S)-2-ethylmalonyl-CoA -> (2R)-ethylmalonyl-CoA  (cytosol)
   Genes: G-43891

410. _RXN_8958_Neae
   (2R)-ethylmalonyl-CoA -> (2S)-methylsuccinyl-CoA  (cytosol)
   Genes: G-43890

411. _RXN_8959_Neae
   (2S)-methylsuccinyl-CoA + ETF-Oxidized + PROTON cy -> 2-methylfumaroyl-CoA + ETF-Reduced  (cytosol)
   Genes: G-43889

412. _RXN_8960_Neae
   2-methylfumaroyl-CoA + H2O <-> L-erythro-3-methylmalyl-CoA  (cytosol)
   Genes: G-10358 or G-12550 or G-15079

413. _RXN_8961_Neae
   L-erythro-3-methylmalyl-CoA <-> Glyoxylate + Propanoyl-CoA  (cytosol)
   Genes: G-10359 or G-10372 or G-12545 or G-54992

414. _RXN0_268_Neae
   Propanoyl-CoA + Succinate <-> CH3-CH2-COO(-) + Succinyl-CoA  (cytosol)
   Genes: G-17807 or G7517

415. _PROPIONATE__COA_LIGASE_RXN_Neae
   CoA + CH3-CH2-COO(-) + ATP -> Propanoyl-CoA + Diphosphate + AMP  (cytosol)
   Genes: G-478 or G-10393 or G6200 or EG11448 Closed in the default model.

416. _2_OXOBUTYRATE_SYNTHASE_RXN_Neae
   CO2 + Propanoyl-CoA + PROTON cy + 2 Reduced ferredoxin -> 2-Oxobutanoate + CoA + 2 Oxidized ferredoxin  (cytosol)
   Genes: G-9244

417. _PTAALT_RXN_Neae
   Propanoyl-CoA + Phosphate <-> Propanoyl phosphate + CoA  (cytosol)
   Genes: STM2047 or EG20173

418. _PROPKIN_RXN_Neae
   ADP + Propanoyl phosphate -> ATP + CH3-CH2-COO(-)  (cytosol)
   Genes: STM2057 or EG10027 or EG11172

419. _PROPIONYL_COA_CARBOXY_RXN_Neae
   ATP + Propanoyl-CoA + Bicarbonate -> PROTON cy + (S)-Methylmalonyl-CoA + Phosphate + ADP  (cytosol)
   Genes: G-6602 or G-6601 or G-10361 or G-10360 or G-10369 or G-10368 or G-10367 or G-10474 or G-10475 or G-10476 or G-12553 or G-15070 or G-15071 or HS03736 or HS10893

420. _METHYLMALONYL_COA_EPIM_RXN_Neae
   (R)-Methylmalonyl-CoA <-> (S)-Methylmalonyl-CoA  (cytosol)
   Genes: G-9956 or G-10485 or G-15072 or HS13124 or G-43891

421. _HYDROXYPYRUVATE_REDUCTASE_RXN_Neae
   Hydroxypyruvate + NADH + PROTON cy <-> (R)-Glycerate + NAD+  (cytosol)
   Genes: G-2881 or G-3341 or HS06275 or AT1G12550 or AT1G79870

422. _GKI_RXN_Neae
   (R)-Glycerate + ATP -> PROTON cy + D-Glycerate 2-phosphate + ADP  (cytosol)
   Genes: G-80400 or G-3281 or G-11773 or G6283 or EG11175

423. _GLYCERATE_DEHYDROGENASE_RXN_Neae
   PROTON cy + Hydroxypyruvate + NADH <-> (R)-Glycerate + NAD+  (cytosol)
   Genes: AT1G68010

424. _GLY3KIN_RXN_Neae
   (R)-Glycerate + ATP -> PROTON cy + 3-Phospho-D-glycerate + ADP  (cytosol)
   Genes: AT1G80380 Closed in the default model.

425. _DIAMINOPIMELATE_DEHYDROGENASE_RXN_Neae
   (2S)-2-amino-6-oxoheptanedioic acid + Ammonia + NADPH + PROTON cy <-> Meso-2,6-Diaminoheptanedioate + NADP+ + H2O  (cytosol)
   Genes: G-5087 or G-5101

426. _UDP_NACMURALGLDAPLIG_RXN_Neae
   OJZCATPXPWFLHF-HPUCEMLMSA-N + Meso-2,6-Diaminoheptanedioate + ATP <-> PROTON cy + UDP-N-acetylmuramoyl-L-alanyl-D-gamma-glutamyl-meso-2,6-diaminopimelate + Phosphate + ADP  (cytosol)
   Genes: G185E-6366 or EG10621

427. _RXN_4821_Neae
   PROTON cy + (2S)-2,3,4,5-tetrahydropyridine-2,6-dicarboxylate + H2O -> (2S)-2-amino-6-oxoheptanedioic acid  (cytosol)

428. _4_HYDROXYBUTYRATE_DEHYDROGENASE_RXN_Neae
   Succinic semialdehyde + NADH + PROTON cy -> Gamma-hydroxybutyrate + NAD+  (cytosol)
   Genes: G-10251 or G-10272 or EG11847

429. _RXN_7746_Neae
   PROTON cy + (2S)-2-methyl-3-oxobutanedioic acid -> 2-Oxobutanoate + CO2  (cytosol)

430. _2139_RXN_Neae
   N2-Acetyl-L-ornithine + Carbamoyl phosphate <-> PROTON cy + (2S)-2-(acetylamino)-5-[(aminocarbonyl)amino]pentanoic acid + Phosphate  (cytosol)
   Genes: G-9346

431. _RXN_7933_Neae
   (2S)-2-(acetylamino)-5-[(aminocarbonyl)amino]pentanoic acid + H2O -> L-Citrulline + Acetate  (cytosol)
   Genes: G-9347

432. _COBALAMIN5PSYN_RXN_Neae
   Adenosine-GDP-cobinamide + N1-(5-Phospho-alpha-D-ribosyl)-5,6-dimethylbenzimidazole <-> AdoCbl-5'P + GMP + PROTON cy  (cytosol)
   Genes: G-10053 or G-503 or G-11345 or EG12150

433. _RXN_8770_Neae
   AdoCbl-5'P + H2O <-> Adenosylcobalamin + Phosphate  (cytosol)
   Genes: G-10054 or G-11342 or G-11341 or G6349

434. _RXN_7609_Neae
   GMP + H2O -> Guanosine + Phosphate  (cytosol)
   Genes: HS01216 or G3O-30218 or G7742

435. _RXN0_5199_Neae
   Guanosine + Phosphate <-> Guanine + Alpha-D-Ribose 1-phosphate  (cytosol)
   Genes: HS02151 or G-44360 or G85 or EG10222 or EG12159

436. _GUANINE_DEAMINASE_RXN_Neae
   PROTON cy + H2O + Guanine -> Ammonia + Xanthine  (cytosol)
   Genes: HS04276 or G-17949 or G7502

437. _RXN0_901_Neae
   Xanthine + NAD+ + H2O -> Urate + NADH + PROTON cy  (cytosol)
   Genes: G-11600 or AT4G34890 or G-10707 or HS08270 or G7487 or G7486 or G7485

438. _27713_RXN_Neae
   PROTON cy + 1-O-phosphono-alpha-D-mannopyranose + GTP <-> GDP-D-mannose + Diphosphate  (cytosol)
   Genes: AT2G39770 or G-10182 or G-10184 or G-10181 or EG10161

439. _GDPMANDEHYDRA_RXN_Neae
   GDP-D-mannose -> GDP-4-dehydro-6-deoxy-D-mannose + H2O  (cytosol)
   Genes: AT3G51160 or G-9848 or G-9852 or G-10340 or G-10345 or G-43700 or EG11787

440. _GDP_6_DEOXY_D_TALOSE_4_DEHYDROGENASE_RXN_Neae
   GDP-4-dehydro-6-deoxy-D-mannose + NADH + PROTON cy <-> GDP-6-deoxy-D-talose + NAD+  (cytosol)
   Genes: G-10341

441. _GDP_4_DEHYDRO_D_RHAMNOSE_REDUCTASE_RXN_Neae
   GDP-4-dehydro-6-deoxy-D-mannose + NADH + PROTON cy <-> GDP-6-deoxy-D-mannose + NAD+  (cytosol)
   Genes: G-9851 or G-9853

442. _RXN_8953_Neae
   GDP-4-dehydro-6-deoxy-D-mannose + L-Glutamate <-> GDP-4-amino-4,6-dideoxy-alpha-D-mannose(1-) + 2-Oxoglutarate  (cytosol)
   Genes: G-10346

443. _RXN_10814_Neae
   2-oxo-3-phenylpropanoate + L-Glutamate <-> L-Phenylalanine + 2-Oxoglutarate  (cytosol)
   Genes: G-11507 or G-17922 or G-17921 or YGL202W or G-276 or G-272 or EG11040 or EG10096 or EG10497

444. _ASPAMINOTRANS_RXN_Neae
   Oxaloacetate + L-Glutamate <-> 1-deoxy-1-(N6-lysino)-D-fructose + 2-Oxoglutarate  (cytosol)
   Genes: G-9576 or G-9912 or G-9913 or YLR027C or G-9927 or G-9928 or G-12236 or G-15379 or EG10096

445. _GLUTAMATE_SYNTHASE_FERREDOXIN_RXN_Neae
   2-Oxoglutarate + L-Glutamine + 2 PROTON cy + 2 Reduced ferredoxin -> 2 L-Glutamate + 2 Oxidized ferredoxin  (cytosol)
   Genes: SYNPCC7942_0890 or AT5G04140

446. _RXN_13596_Neae
   FQYJGWJSECSVLP-AZKAKUJRSA-K + L-Glutamate -> (2S,3S,4R,5R,6R)-5-(acetylamino)-4-ammonio-6-({[({[(2R,3S,4R,5R)-5-(2,4-dioxo-3,4-dihydropyrimidin-1(2H)-yl)-3,4-dihydroxytetrahydrofuran-2-yl]methoxy}phosphinato)oxy]phosphinato}oxy)-3-hydroxytetrahydro-2H-pyran-2-carboxylate + 2-Oxoglutarate  (cytosol)
   Genes: G-15294

447. _GLUTAMATE_SYNTHASE_NADH_RXN_Neae
   2-Oxoglutarate + L-Glutamine + NADH + PROTON cy -> 2 L-Glutamate + NAD+  (cytosol)
   Genes: YDL171C

448. _GMP_SYN_GLUT_RXN_Neae
   (9-D-Ribosylxanthine)-5'-phosphate + H2O + L-Glutamine + ATP <-> 2 PROTON cy + L-Glutamate + GMP + Diphosphate + AMP  (cytosol)
   Genes: EG10420 or YMR217W

449. _R341_RXN_Neae
   2 ATP + Hydrogenobyrinate + 2 L-Glutamine + 2 H2O <-> 2 ADP + Hydrogenobyrinate a,c diamide + 2 L-Glutamate + 2 PROTON cy + 2 Phosphate  (cytosol)
   Genes: G-487

450. _R342_RXN_Neae
   Hydrogenobyrinate a,c diamide + Co2+ + ATP + H2O <-> 3 PROTON cy + Cob(II)yrinate a,c diamide + ADP + Phosphate  (cytosol)
   Genes: G-491 or G-492 or G-504

451. _RXN_19344_Neae
   Cob(II)yrinate a,c diamide + a <-> cob(II)yrinate a,c-diamide-[corrinoid adenosyltranferase]  (cytosol)
   Genes: G-10061 or G-505

452. _R343_RXN_Neae
   2 cob(II)yrinate a,c-diamide-[corrinoid adenosyltranferase] + FADH2 <-> 2 cob(I)yrinate a,c-diamide-[corrinoid adenosyltranferase] + FAD + 2 PROTON cy  (cytosol)
   Genes: G-10072 or G-11349

453. _R344_RXN_Neae
   2 ATP + 2 cob(I)yrinate a,c-diamide-[corrinoid adenosyltranferase] <-> 2 Adenosyl cobyrinate a,c diamide + 2 a + 2 Inorganic triphosphate  (cytosol)
   Genes: G-10061 or G-505

454. _R345_RXN_Neae
   4 ATP + Adenosyl cobyrinate a,c diamide + 4 L-Glutamine + 4 H2O <-> 4 ADP + Adenosyl-cobyric acid + 4 L-Glutamate + 4 PROTON cy + 4 Phosphate  (cytosol)
   Genes: G-506 or G-10064

455. _RXN_6261_Neae
   ATP + Adenosyl-cobyric acid + D-1-Aminopropan-2-ol O-phosphate <-> ADP + Adenosyl cobinamide phosphate + Phosphate + PROTON cy  (cytosol)
   Genes: G-10069 or G-501 or G-11344

456. _COBINAMIDEKIN_RXN_Neae
   5'-deoxy-5'-adenosylcobinamide + ATP <-> PROTON cy + Adenosyl cobinamide phosphate + ADP  (cytosol)
   Genes: G-502 or G-10056

457. _COBINPGUANYLYLTRANS_RXN_Neae
   PROTON cy + Adenosyl cobinamide phosphate + GTP <-> Adenosine-GDP-cobinamide + Diphosphate  (cytosol)
   Genes: G-502 or G-10056 or G-11343

458. _OROTPDECARB_RXN_Neae
   PROTON cy + Orotidine 5'-phosphate -> CO2 + UMP  (cytosol)
   Genes: AT3G54470 or BSU15550 or YEL021W or EG10809

459. _RXN_12002_Neae
   ATP + UMP <-> ADP + UDP  (cytosol)
   Genes: HS08663 or AT5G26667 or YKL024C or EG11539

460. _URIDINEKIN_RXN_Neae
   Uridine + ATP <-> PROTON cy + UMP + ADP  (cytosol)
   Genes: AT5G40870 or HS05429 or HS07003 or YNR012W or EG11701

461. _DIHYDROOROT_RXN_Neae
   PROTON cy + N-Carbamoyl-L-aspartate <-> (S)-Dihydroorotate + H2O  (cytosol)
   Genes: HS01483 or BSU15500 or YLR420W or EG10806

462. _ASPCARBTRANS_RXN_Neae
   1-deoxy-1-(N6-lysino)-D-fructose + Carbamoyl phosphate <-> PROTON cy + N-Carbamoyl-L-aspartate + Phosphate  (cytosol)
   Genes: G-209 or HS01483 or AT3G20330 or BSU15490 or YJL130C or EG10811 or EG10805

463. _RXN_5901_Neae
   Acetoacetyl-CoA + NADPH + PROTON cy -> (3R)-3-Hydroxybutanoyl-CoA + NADP+  (cytosol)
   Genes: G-9969 or G-10357 or G-14621

464. _RXN1_42_Neae
   (3R)-3-Hydroxybutanoyl-CoA <-> CoA + PHB  (cytosol)
   Genes: G-9970 or G6751

465. _31175_RXN_Neae
   PHB + H2O -> (R)-3-Hydroxybutanoate  (cytosol)
   Genes: G-12287

466. _3_HYDROXYBUTYRATE_DEHYDROGENASE_RXN_Neae
   (R)-3-Hydroxybutanoate + NAD+ -> Acetoacetate + NADH + PROTON cy  (cytosol)
   Genes: HS08987 or HS08579

467. _RXNI_2_Neae
   Succinyl-CoA + Acetoacetate -> Succinate + Acetoacetyl-CoA  (cytosol)
   Genes: HP0691 or HP0692 or HS01447

468. _ACETYL_COA_ACETYLTRANSFER_RXN_Neae
   2 Acetyl-CoA <-> Acetoacetyl-CoA + CoA  (cytosol)
   Genes: EG11672 or G-44561 or G-17752 or AT5G48230 or AT5G47720 or G-14620 or G-15031 or G-10356 or G-10255 or HS01167 or HS04399 or G-9968 or YPL028W or G-96 or G-80394 or G-80637

469. _SUCCCOASYN_RXN_Neae
   Succinate + CoA + ATP <-> Succinyl-CoA + ADP + Phosphate  (cytosol)
   Genes: G-10133 or G-10132 or G-10138 or G-10137 or HS08877 or HS06116 or G185E-5106 or G185E-5107 or G-18025 or G-18026 or EG10981 or EG10982

470. _METHYLMALONYL_COA_MUT_RXN_Neae
   Succinyl-CoA <-> (R)-Methylmalonyl-CoA  (cytosol)
   Genes: G-9958 or G-9957 or G-10362 or G-10487 or G-10486 or G-15077 or G-15078 or HS07322 or EG11444

471. _RXN_10085_Neae
   Succinyl-CoA + 4-Methyl-3-oxoadipate -> Succinate + 4-methyl-3-ketoadipyl-CoA  (cytosol)

472. _RXN_10086_Neae
   4-methyl-3-ketoadipyl-CoA + CoA -> (2S)-methylsuccinyl-CoA + Acetyl-CoA  (cytosol)

473. _RXN_12235_Neae
   CPD-13163 + Acetyl-CoA <-> PROTON cy + GDP-2,4-diacetamido-2,4,6-trideoxy-alpha-D-glucopyranose(2-) + CoA  (cytosol)
   Genes: G-12620

474. _RXN_12236_Neae
   GDP-2,4-diacetamido-2,4,6-trideoxy-alpha-D-glucopyranose(2-) + H2O -> 2,4-diacetamido-2,4,6-trideoxy-alpha-D-mannopyranose + GDP + PROTON cy  (cytosol)
   Genes: G-12621

475. _RXN_12238_Neae
   2,4-diacetamido-2,4,6-trideoxy-alpha-D-mannopyranose + Phosphoenolpyruvate + H2O -> (6S)-5-acetamido-6-[(1R,2R)-1-acetamido-2-hydroxypropyl]-3,5-dideoxy-alpha-L-threo-hex-2-ulopyranosonate + Phosphate  (cytosol)
   Genes: G-12622 or G-15417

476. _RXN_12239_Neae
   CTP + (6S)-5-acetamido-6-[(1R,2R)-1-acetamido-2-hydroxypropyl]-3,5-dideoxy-alpha-L-threo-hex-2-ulopyranosonate -> CMP-N,N-diacetyllegionaminate + Diphosphate  (cytosol)
   Genes: G-12623 or G-15418

477. _RXN_9224_Neae
   2-[(2E,6E,10E,14E,18E,22E)-3,7,11,15,19,23,27-heptamethyloctacosa-2,6,10,14,18,22,26-heptaen-1-yl]phenol + O2 + NADPH + PROTON cy -> 2-heptaprenyl-6-hydroxyphenol + H2O + NADP+  (cytosol)

478. _RXN_9223_Neae
   PROTON cy + 3-[(2E,6E,10E,14E,18E,22E)-3,7,11,15,19,23,27-heptamethyloctacosa-2,6,10,14,18,22,26-heptaen-1-yl]-4-hydroxybenzoic acid -> 2-[(2E,6E,10E,14E,18E,22E)-3,7,11,15,19,23,27-heptamethyloctacosa-2,6,10,14,18,22,26-heptaen-1-yl]phenol + CO2  (cytosol)

479. _RXN_9226_Neae
   2-[(2E,6E,10E,14E,18E,22E)-3,7,11,15,19,23,27-heptamethyloctacosa-2,6,10,14,18,22,26-heptaen-1-yl]-6-methoxyphenol + O2 + NADPH + PROTON cy -> 2-[(2E,6E,10E,14E,18E,22E)-3,7,11,15,19,23,27-heptamethyloctacosa-2,6,10,14,18,22,26-heptaen-1-yl]-6-methoxybenzene-1,4-diol + H2O + NADP+  (cytosol)

480. _RXN_9238_Neae
   3-nonaprenyl-4-hydroxybenzoic acid + PROTON cy -> 2-[(2E,6E,10E,14E,18E,22E,26E,30E)-3,7,11,15,19,23,27,31,35-nonamethylhexatriaconta-2,6,10,14,18,22,26,30,34-nonaen-1-yl]phenol + CO2  (cytosol)

481. _RXN_9239_Neae
   2-[(2E,6E,10E,14E,18E,22E,26E,30E)-3,7,11,15,19,23,27,31,35-nonamethylhexatriaconta-2,6,10,14,18,22,26,30,34-nonaen-1-yl]phenol + O2 + NADPH + PROTON cy -> 2-nonaprenyl-6-hydroxyphenol + H2O + NADP+  (cytosol)
   Genes: G-55023

482. _RXN_9241_Neae
   2-methoxy-6-(all-trans-nonaprenyl)phenol + O2 + NADPH + PROTON cy -> 2-methoxy-6-[(2E,6E,10E,14E,18E,22E,26E,30E)-3,7,11,15,19,23,27,31,35-nonamethylhexatriaconta-2,6,10,14,18,22,26,30,34-nonaen-1-yl]benzene-1,4-diol + H2O + NADP+  (cytosol)
   Genes: G-55023

483. _RXN_9232_Neae
   2-[(2E,6E,10E,14E,18E,22E,26E,30E,34E)-3,7,11,15,19,23,27,31,35,39-decamethyltetraconta-2,6,10,14,18,22,26,30,34,38-decaen-1-yl]phenol + O2 + NADPH + PROTON cy -> 2-decaprenyl-6-hydroxyphenol + H2O + NADP+  (cytosol)
   Genes: G-55029

484. _RXN_9231_Neae
   PROTON cy + 3-Decaprenyl-4-hydroxybenzoate -> 2-[(2E,6E,10E,14E,18E,22E,26E,30E,34E)-3,7,11,15,19,23,27,31,35,39-decamethyltetraconta-2,6,10,14,18,22,26,30,34,38-decaen-1-yl]phenol + CO2  (cytosol)
   Genes: G-55026

485. _RXN_9234_Neae
   2-[(2E,6E,10E,14E,18E,22E,26E,30E,34E)-3,7,11,15,19,23,27,31,35,39-decamethyltetraconta-2,6,10,14,18,22,26,30,34,38-decaen-1-yl]-6-methoxyphenol + O2 + NADPH + PROTON cy -> 2-[(2E,6E,10E,14E,18E,22E,26E,30E,34E)-3,7,11,15,19,23,27,31,35,39-decamethyltetraconta-2,6,10,14,18,22,26,30,34,38-decaen-1-yl]-6-methoxybenzene-1,4-diol + H2O + NADP+  (cytosol)
   Genes: G-55029

486. _H2PTERIDINEPYROPHOSPHOKIN_RXN_Neae
   6-hydroxymethyl dihydropterin + ATP <-> PROTON cy + 6-hydroxymethyl-dihydropterin pyrophosphate + AMP  (cytosol)
   Genes: G-6819 or G-15929 or G-34502 or EG11374

487. _H2PTEROATESYNTH_RXN_Neae
   6-hydroxymethyl-dihydropterin pyrophosphate + 4-Aminobenzoate -> 4-{[(2-amino-4-oxo-3,4,7,8-tetrahydropteridin-6-yl)methyl]amino}benzoate + Diphosphate  (cytosol)
   Genes: G-6819 or G-34502 or EG50011

488. _SHIKIMATE_5_DEHYDROGENASE_RXN_Neae
   PROTON cy + 3-Dehydroshikimate + NADPH -> Shikimate + NADP+  (cytosol)
   Genes: G-282 or YDR127W or AT3G06350 or G-34510 or EG10077

489. _SHIKIMATE_KINASE_RXN_Neae
   Shikimate + ATP -> PROTON cy + Shikimate 5-phosphate + ADP  (cytosol)
   Genes: G-283 or YDR127W or AT2G21940 or AT4G39540 or G-34509 or EG10081 or EG10082

490. _RXN_10081_Neae
   (2Z,4Z)-3-methylhexa-2,4-dienedioic acid + PROTON cy -> (2-methyl-5-oxo-2,5-dihydrofuran-2-yl)acetic acid  (cytosol)
   Genes: G-11013

491. _549914_RXN_Neae
   (2-methyl-5-oxo-2,5-dihydrofuran-2-yl)acetic acid -> (3-methyl-5-oxo-2,5-dihydrofuran-2-yl)acetic acid  (cytosol)
   Genes: G-11216

492. _RXN_10082_Neae
   (3-methyl-5-oxo-2,5-dihydrofuran-2-yl)acetic acid -> 4-Methyl-3-oxoadipate-enol-lactone  (cytosol)
   Genes: G-11217

493. _RXN_10083_Neae
   4-Methyl-3-oxoadipate-enol-lactone + H2O -> 4-Methyl-3-oxoadipate + PROTON cy  (cytosol)

494. _DALADALALIG_RXN_Neae
   ATP + 2 D-Alanine <-> ADP + D-Alanyl-D-alanine + PROTON cy + Phosphate  (cytosol)
   Genes: G185E-7236 or G-11847 or EG10214 or EG10213

495. _UDP_NACMURALGLDAPAALIG_RXN_Neae
   UDP-N-acetylmuramoyl-L-alanyl-D-gamma-glutamyl-meso-2,6-diaminopimelate + D-Alanyl-D-alanine + ATP <-> PROTON cy + UDP-N-acetylmuramoyl-L-alanyl-D-glutamyl-meso-2,6-diaminopimeloyl-D-alanyl-D-alanine + Phosphate + ADP  (cytosol)
   Genes: G185E-6365 or EG10622

496. _PHOSNACMURPENTATRANS_RXN_Neae
   UDP-N-acetylmuramoyl-L-alanyl-D-glutamyl-meso-2,6-diaminopimeloyl-D-alanyl-D-alanine + (2Z,6Z,10Z,14Z,18Z,22Z,26Z,30Z,34E,38E)-3,7,11,15,19,23,27,31,35,39,43-undecamethyltetratetraconta-2,6,10,14,18,22,26,30,34,38,42-undecaen-1-yl phosphate <-> Undecaprenyl-diphospho-N-acetylmuramoyl-L-alanyl-D-glutamyl-meso-2,6-diaminopimeloyl-D-alanyl-D-alanine + UMP  (cytosol)
   Genes: EG10604

497. _NACGLCTRANS_RXN_Neae
   Undecaprenyl-diphospho-N-acetylmuramoyl-L-alanyl-D-glutamyl-meso-2,6-diaminopimeloyl-D-alanyl-D-alanine + UDP-N-acetyl-D-glucosamine <-> PROTON cy + C6 + UDP  (cytosol)
   Genes: EG10623

498. _RXN_11363_Neae
   PROTON cy + 1-O-phosphonato-D-glycero-alpha-D-manno-heptopyranose + GTP <-> GDP-D-glycero-alpha-D-manno-heptose + Diphosphate  (cytosol)
   Genes: G-11952

499. _RXN_11364_Neae
   D-Glycero-D-manno-heptose 7-phosphate + ATP <-> (5R)-5-[(1R)-1-hydroxy-2-(phosphonooxy)ethyl]-1-O-phosphono-alpha-D-lyxopyranose + ADP + PROTON cy  (cytosol)
   Genes: G-11951

500. _RXN_11365_Neae
   (5R)-5-[(1R)-1-hydroxy-2-(phosphonooxy)ethyl]-1-O-phosphono-alpha-D-lyxopyranose + H2O -> 1-O-phosphonato-D-glycero-alpha-D-manno-heptopyranose + Phosphate  (cytosol)
   Genes: G-11950

501. _111127_RXN_Neae
   (4S)-4,6-Dihydroxy-2,5-dioxohexanoate + NADH + PROTON cy <-> 2-Dehydro-3-deoxy-D-gluconate + NAD+  (cytosol)
   Genes: G-12012 or G-43934 or G-44176 or EG12361

502. _41186_RXN_Neae
   PROTON cy + L-2,4-Diaminobutanoate -> 1,3-DIAMINOPROPANE + CO2  (cytosol)
   Genes: G-11912 or G-9 or G-12135 or G-58272

503. _RXN_11565_Neae
   L-Aspartate 4-semialdehyde + 1,3-DIAMINOPROPANE + NADPH + PROTON cy -> (2S)-2-ammonio-4-[(3-ammoniopropyl)ammonio]butanoate + NADP+ + H2O  (cytosol)
   Genes: G-12133 or G-55123

504. _RXN_9380_Neae
   PROTON cy + (2S)-2-ammonio-4-[(3-ammoniopropyl)ammonio]butanoate -> 1,7-diamino-4-azaheptane + CO2  (cytosol)
   Genes: G-10629 or G-12134 or G-12136

505. _RXN0_4022_Neae
   7-cyano-7-carbaguanine + 2 NADPH + 3 PROTON cy <-> 7-aminomethyl-7-deazaguanine + 2 NADP+  (cytosol)
   Genes: G7452

506. _RXN0_1321_Neae
   Guanine34-in-tRNAs + 7-aminomethyl-7-deazaguanine <-> a 7-aminomethyl-7-deazaguanine at position 34 of a tRNA containing GUN anticodon + Guanine  (cytosol)
   Genes: G12WB-2962 or EG10996

507. _DEOXYGUANPHOSPHOR_RXN_Neae
   Deoxyguanosine + Phosphate <-> Guanine + 2-Deoxy-alpha-D-ribose 1-phosphate  (cytosol)
   Genes: HS02151 or EG10222

508. _D_PPENTOMUT_RXN_Neae
   2-Deoxy-alpha-D-ribose 1-phosphate -> 2-Deoxy-D-ribose 5-phosphate  (cytosol)
   Genes: HS09924 or EG10220

509. _DEOXYADENPHOSPHOR_RXN_Neae
   Deoxyadenosine + Phosphate <-> Adenine + 2-Deoxy-alpha-D-ribose 1-phosphate  (cytosol)
   Genes: EG10222

510. _DEOXYINOPHOSPHOR_RXN_Neae
   Deoxyinosine + Phosphate <-> Hypoxanthine + 2-Deoxy-alpha-D-ribose 1-phosphate  (cytosol)
   Genes: HS02151 or EG10222

511. _RXN_7682_Neae
   Hypoxanthine + NAD+ + H2O -> Xanthine + NADH + PROTON cy  (cytosol)
   Genes: AT4G34890 or G-11600 or HS08270 or G7487 or G7486 or G7485

512. _RXN_12093_Neae
   7-deaza-7-carboxyguanine + Ammonia + ATP <-> PROTON cy + 7-cyano-7-carbaguanine + ADP + Phosphate + H2O  (cytosol)
   Genes: BSU13720 or G6245

513. _RXN0_6575_Neae
   PROTON cy + 6-carboxy-5,6,7,8-tetrahydropterin -> 7-deaza-7-carboxyguanine + Ammonia  (cytosol)
   Genes: BSU13740

514. _RXN_9789_Neae
   Thi-S + ATP + PROTON cy <-> Adenylated-ThiS-Proteins + Diphosphate  (cytosol)
   Genes: BSU11700 or EG11587

515. _RXN_9788_Neae
   Adenylated-ThiS-Proteins + 2 Reduced ferredoxin + Sulfurylated-ThiI -> AMP + 2 Oxidized ferredoxin + Sulfur-Carrier-Proteins-ThiI + Thiocarboxyadenylated-ThiS-Proteins  (cytosol)
   Genes: G6238 or EG11587

516. _RXN_14382_Neae
   L-Cysteine-Desulfurase-persulfide + Sulfur-Carrier-Proteins-ThiI -> Cysteine-Desulfurase-L-cysteine + Sulfurylated-ThiI  (cytosol)
   Genes: G7325

517. _RXN0_308_Neae
   L-Cysteine + Cysteine-Desulfurase-L-cysteine <-> L-Alanine + L-Cysteine-Desulfurase-persulfide  (cytosol)
   Genes: HS01304 or BSU29590 or G-55020 or G7325

518. _ALANINE__TRNA_LIGASE_RXN_Neae
   TRNA(Ala) + L-Alanine + ATP <-> L-Alanyl-tRNA(Ala) + Diphosphate + AMP  (cytosol)
   Genes: EG10034

519. _ALANINE_AMINOTRANSFERASE_RXN_Neae
   L-Glutamate + Pyruvate <-> 2-Oxoglutarate + L-Alanine  (cytosol)
   Genes: G-9184 or AT1G70580 or AT1G23310 or G-15380 or HS09332 or HS09610 or G7242 or G7184 or G0-9281

520. _GLUTAMATESYN_RXN_Neae
   2-Oxoglutarate + L-Glutamine + NADPH + PROTON cy -> 2 L-Glutamate + NADP+  (cytosol)
   Genes: EG10403 or EG10404 or G-9964 or G-9965 or G-9961 or G-9960 or G-9959

521. _RXN_15003_Neae
   L-Glutamate + LysW-C-Terminal-L-Glutamate + ATP -> LysW-L-glutamate + ADP + Phosphate + PROTON cy  (cytosol)
   Genes: G-17812

522. _RXN_15005_Neae
   LysW-L-glutamate + ATP -> LysW-L-glutamate-5-phosphate + ADP  (cytosol)
   Genes: G-17813

523. _RXN_15006_Neae
   LysW-L-glutamate-5-phosphate + NADPH + PROTON cy -> LysW-L-glutamate 5-semialdehyde + NADP+ + Phosphate  (cytosol)
   Genes: G-17814

524. _RXN_13198_Neae
   Propanal + NADH + PROTON cy -> 1-Propanol + NAD+  (cytosol)
   Genes: STM2052 or G3O-32155

525. _RXN_13585_Neae
   (2S,3S,4R,5R,6R)-5-acetamido-6-({[({[(2R,3S,4R,5R)-5-(2,4-dioxo-3,4-dihydropyrimidin-1(2H)-yl)-3,4-dihydroxytetrahydrofuran-2-yl]methoxy}phosphinato)oxy]phosphinato}oxy)-3,4-dihydroxytetrahydro-2H-pyran-2-carboxylate + NAD+ <-> FQYJGWJSECSVLP-AZKAKUJRSA-K + NADH + PROTON cy  (cytosol)
   Genes: G-15293

526. _RXN_13589_Neae
   (2S,3S,4R,5R,6R)-5-(acetylamino)-4-ammonio-6-({[({[(2R,3S,4R,5R)-5-(2,4-dioxo-3,4-dihydropyrimidin-1(2H)-yl)-3,4-dihydroxytetrahydrofuran-2-yl]methoxy}phosphinato)oxy]phosphinato}oxy)-3-hydroxytetrahydro-2H-pyran-2-carboxylate + Acetyl-CoA <-> GZLIMKLKXDFTJR-LTMKHLKMSA-N + CoA + PROTON cy  (cytosol)
   Genes: G-15295

527. _51323_RXN_Neae
   GZLIMKLKXDFTJR-LTMKHLKMSA-N <-> GZLIMKLKXDFTJR-ZVWGYSLJSA-N  (cytosol)
   Genes: G-15296

528. _111136_RXN_Neae
   2 NAD+ + UDP-N-acetyl-D-glucosamine + H2O <-> 2 NADH + 3 PROTON cy + (2S,3S,4R,5R,6R)-5-acetamido-6-({[({[(2R,3S,4R,5R)-5-(2,4-dioxo-3,4-dihydropyrimidin-1(2H)-yl)-3,4-dihydroxytetrahydrofuran-2-yl]methoxy}phosphinato)oxy]phosphinato}oxy)-3,4-dihydroxytetrahydro-2H-pyran-2-carboxylate  (cytosol)
   Genes: G-15292 or G-17654

529. _RXN_13615_Neae
   Decanoyl CoA + ETF-Oxidized + PROTON cy -> Trans-Dec-2-enoyl-CoA + ETF-Reduced  (cytosol)
   Genes: G-15308 or HS04089

530. _RXN_13616_Neae
   Trans-Dec-2-enoyl-CoA + H2O -> (S)-3-Hydroxydecanoyl-CoA  (cytosol)
   Genes: G-15310

531. _RXN_12490_Neae
   (S)-3-Hydroxydecanoyl-CoA + NAD+ -> 3-Oxodecanoyl-CoA + NADH + PROTON cy  (cytosol)
   Genes: G-15310

532. _RXN_13617_Neae
   3-Oxodecanoyl-CoA + CoA -> Octanoyl-CoA (n-C8:0CoA) + Acetyl-CoA  (cytosol)
   Genes: G-15309

533. _RXN_8807_Neae
   Succinate + Acetyl-CoA -> Succinyl-CoA + Acetate  (cytosol)
   Genes: G-10131 or G-10253 or G-15976 or G-17807

534. _TDPFUCACTRANS_RXN_Neae
   UIVJXHWSIFBBCY-FQLHZTMTSA-M + Acetyl-CoA <-> PROTON cy + YHXQWYBLXUELDA-HYPDDMKDSA-L + CoA  (cytosol)
   Genes: EG11455

535. _RXN_7657_Neae
   PROTON cy + 2 methylpropanal + NADH <-> Isobutyl alcohol + NAD+  (cytosol)
   Genes: YDL168W or YOL086C or YMR303C or YMR083W or YGL256W or YBR145W

536. _RXN_7643_Neae
   3-Methyl-2-oxobutanoate + PROTON cy -> 2 methylpropanal + CO2  (cytosol)
   Genes: G-10082 or YGR087C or YLR134W or YLR044C

537. _ACETOLACTREDUCTOISOM_RXN_Neae
   (S)-2-Acetolactate + NADPH + PROTON cy -> (R)-2,3-Dihydroxy-3-methylbutanoate + NADP+  (cytosol)
   Genes: G-34522 or EG10495

538. _DIHYDROXYISOVALDEHYDRAT_RXN_Neae
   (R)-2,3-Dihydroxy-3-methylbutanoate -> 3-Methyl-2-oxobutanoate + H2O  (cytosol)
   Genes: G-9240 or G-34523 or EG10496

539. _2_ISOPROPYLMALATESYN_RXN_Neae
   3-Methyl-2-oxobutanoate + Acetyl-CoA + H2O <-> PROTON cy + 3-Carboxy-3-hydroxy-4-methylpentanoate + CoA  (cytosol)
   Genes: EG11226

540. _3_ISOPROPYLMALISOM_RXN_Neae
   3-Carboxy-3-hydroxy-4-methylpentanoate <-> 2-Isopropylmaleate + H2O  (cytosol)
   Genes: G-9233 or G-9232 or G-10404 or G-10403 or G-14983

541. _RXN_8991_Neae
   2-Isopropylmaleate + H2O <-> 3-Carboxy-2-hydroxy-4-methylpentanoate  (cytosol)
   Genes: G-9233 or G-9232 or G-10404 or G-10403

542. _3_ISOPROPYLMALDEHYDROG_RXN_Neae
   3-Carboxy-2-hydroxy-4-methylpentanoate + NAD+ <-> 3-Carboxy-4-methyl-2-oxopentanoate + NADH + PROTON cy  (cytosol)
   Genes: YCL018W or AT5G14200 or G-9234 or G-10405 or G-16018 or G6986 or EG11577

543. _RXN_7800_Neae
   PROTON cy + 3-Carboxy-4-methyl-2-oxopentanoate -> 4-Methyl-2-oxopentanoate + CO2  (cytosol)
   Genes: YCL018W or AT5G14200 or G-9234 or G-10405 or G-16018 or G6986 or EG11577

544. _ACETOLACTSYN_RXN_Neae
   PROTON cy + 2 Pyruvate -> (S)-2-Acetolactate + CO2  (cytosol)
   Genes: G-6663 or G-9238 or G-9236 or G-11666 or G-34518 or G-34519 or EG10501 or G8221 or EG10502 or EG10494 or EG10499 or EG10500

545. _ACETOLACTATE_DECARBOXYLASE_RXN_Neae
   PROTON cy + (S)-2-Acetolactate -> R Acetoin + CO2  (cytosol)
   Genes: G-6681 or G-6682 or G-15409

546. _RXN0_724_Neae
   Formate + UTP + PROTON cy -> DUTP + CO2 + H2O  (cytosol)
   Genes: EG11417

547. _DUDPKIN_RXN_Neae
   DUDP + ATP <-> DUTP + ADP  (cytosol)
   Genes: HS04463 or HS00300 or AT4G09320 or YKL067W or EG10650

548. _THYKI_RXN_Neae
   Thymidine + ATP <-> PROTON cy + DTMP + ADP  (cytosol)
   Genes: G-15530 or HS09420 or HS09657 or AT5G23070 or AT3G07800 or GJAJ-5254 or EG10994

549. _CYTIDEAM_RXN_Neae
   PROTON cy + H2O + Deoxycytidine -> Deoxyuridine + Ammonia  (cytosol)
   Genes: HS08334 or AT2G19570 or YLR245C or BSU25300 or EG10137

550. _DURIDKI_RXN_Neae
   Deoxyuridine + ATP -> PROTON cy + DUMP + ADP  (cytosol)
   Genes: G-15530 or HS09420 or HS09657 or AT5G23070 or AT3G07800 or AT1G72040 or GJAJ-5254 or EG10994

551. _RXN0_745_Neae
   Formate + ATP + PROTON cy -> CO2 + DATP + H2O  (cytosol)
   Genes: EG11417

552. _DADPKIN_RXN_Neae
   DADP + ATP <-> DATP + ADP  (cytosol)
   Genes: HS04463 or HS00300 or AT4G09320 or YKL067W or EG10650

553. _BM_DNA_Neae
   9.84175e-06 DATP + 9.84175e-06 DTTP + 1.12544e-05 DCTP + 1.17544e-05 DGTP -> DNA  (cytosol)

554. _RXN0_746_Neae
   Formate + GTP + PROTON cy -> DGTP + CO2 + H2O  (cytosol)
   Genes: EG11417

555. _DGDPKIN_RXN_Neae
   DGDP + ATP <-> DGTP + ADP  (cytosol)
   Genes: HS04463 or HS00300 or AT4G09320 or YKL067W or EG10650 or EG10032

556. _MANNONOXIDOREDUCT_RXN_Neae
   D-Fructuronate + NADH + PROTON cy <-> D-Mannonate + NAD+  (cytosol)
   Genes: G-15947 or EG20248

557. _MANNONDEHYDRAT_RXN_Neae
   D-Mannonate -> H2O + 2-Dehydro-3-deoxy-D-gluconate  (cytosol)
   Genes: G-15948 or EG11066

558. _5412_RXN_Neae
   PROTON cy + Precorrin 8 <-> Hydrogenobyrinate  (cytosol)
   Genes: G-490

559. _13154_RXN_Neae
   Precorrin 6A + NADPH + PROTON cy <-> Precorrin 6B + NADP+  (cytosol)
   Genes: G-488

560. _R321_RXN_Neae
   Precorrin 3 A + O2 + NADH + PROTON cy <-> Precorrin 3B + H2O + NAD+  (cytosol)
   Genes: G-510 or G-11340

561. _RXN0_882_Neae
   2-C-methyl-D-erythritol 2,4-cyclodiphosphate + PROTON cy + 2 Reduced ferredoxin -> 1-hydroxy-2-methyl-2-(E)-butenyl 4-diphosphate + 2 Oxidized ferredoxin + H2O  (cytosol)
   Genes: AT5G60600

562. _RXN_16632_Neae
   2E-11Z-icosa-2-11-dienoyl-ACPs + NADH + PROTON cy <-> 11Z-icos-11-enoyl-ACPs + NAD+  (cytosol)
   Genes: G-44014

563. _RXN_16630_Neae
   11Z-3-oxo-icos-11-enoyl-ACPs + NADPH + PROTON cy <-> 3R-11Z-3-hydroxy-icos-11-enoyl-ACPs + NADP+  (cytosol)
   Genes: G-44013

564. _RXN_16631_Neae
   3R-11Z-3-hydroxy-icos-11-enoyl-ACPs <-> 2E-11Z-icosa-2-11-dienoyl-ACPs + H2O  (cytosol)
   Genes: G-44009

565. _RXN_16629_Neae
   Octadecenoyl-[acp] + Malonyl-[acyl-carrier protein] + PROTON cy <-> 11Z-3-oxo-icos-11-enoyl-ACPs + Acyl carrier protein + CO2  (cytosol)
   Genes: G-44012

566. _RXN_16625_Neae
   7Z-hexadec-7-enoyl-ACPs + Malonyl-[acyl-carrier protein] + PROTON cy <-> 9Z-3-oxo-octadec-9-enoyl-ACPs + Acyl carrier protein + CO2  (cytosol)
   Genes: G-44012

567. _RXN_16626_Neae
   9Z-3-oxo-octadec-9-enoyl-ACPs + NADPH + PROTON cy <-> 3R-9Z-3-hydroxy-octadec-9-enoyl-ACPs + NADP+  (cytosol)
   Genes: G-44013

568. _RXN_16627_Neae
   3R-9Z-3-hydroxy-octadec-9-enoyl-ACPs <-> 2E-9Z-octadeca-2-9-dienoyl-ACPs + H2O  (cytosol)
   Genes: G-44009

569. _RXN_16628_Neae
   2E-9Z-octadeca-2-9-dienoyl-ACPs + NADH + PROTON cy <-> Octadecenoyl-[acp] + NAD+  (cytosol)
   Genes: G-44014

570. _RXN_16621_Neae
   5Z-tetradec-5-enoyl-ACPs + Malonyl-[acyl-carrier protein] + PROTON cy <-> 7Z-3-oxo-hexadec-7-enoyl-ACPs + Acyl carrier protein + CO2  (cytosol)
   Genes: G-44012

571. _RXN_16622_Neae
   7Z-3-oxo-hexadec-7-enoyl-ACPs + NADPH + PROTON cy <-> 3R-7Z-3-hydroxy-hexadec-7-enoyl-ACPs + NADP+  (cytosol)
   Genes: G-44013

572. _RXN_16623_Neae
   3R-7Z-3-hydroxy-hexadec-7-enoyl-ACPs <-> 2E-7Z-hexadeca-2-7-dienoyl-ACPs + H2O  (cytosol)
   Genes: G-44009